Reactions with no subsystem in Jonesia denitrificans (strain ATCC 14870 / DSM 20603 / CIP 55134) (part 5 of 5)
Subsystem of Path2Models BMID000000140804, a genome-scale metabolic model of Jonesia denitrificans (strain ATCC 14870 / DSM 20603 / CIP 55134). It holds 625 reactions and 383 genes.

- (S)-4,5-dihydroxypentane-2,3-dione <-> (2R,4S)-2-methyl-2,4-dihydroxydihydrofuran-3-one in the intracellular. MNXR62124_i, no gene assigned.
- H2O + (2R,4S)-2-methyl-2,4-dihydroxydihydrofuran-3-one <-> (2R,4S)-2-methyltetrahydrofuran-2,3,3,4-tetrol in the intracellular. MNXR62125_i, no gene assigned.
- H(+) + ADP + L-ribulose 5-phosphate(2-) <-> ATP + L-ribulose in the intracellular. MNXR5448_i (EC 2.7.1.16), no gene assigned.
- L-ribulose <-> L-arabinopyranose in the intracellular. MNXR5440_i (EC 5.3.1.4), encoded by MetaCyc_GH77_511_MONOMER.
- a protein with oxidized disulfide bonds <-> a protein with reduced sulfide groups in the intracellular. MNXR20312_i, encoded by MetaCyc_GH77_20_MONOMER.
- cyclic- 3,4-O-oxalyl-L-threonate <-> cyclic-2,3-O-oxalyl-L-threonate in the intracellular. MNXR22400_i, no gene assigned.
- 2,3-diketogulonate <-> 2-carboxy-L-xylonolactone in the intracellular. MNXR22398_i, no gene assigned.
- H2O + 2-carboxy-L-xylonolactone <-> H(+) + 2-carboxy-L-threo-pentonate in the intracellular. MNXR22399_i, no gene assigned.
- H2O + formyl-L-methionyl peptide <-> H(+) + formate + methionyl peptide in the intracellular. Formyl-L-methionyl peptide amidohydrolase (EC 3.5.1.88), encoded by MetaCyc_GH77_638_MONOMER or MetaCyc_GH77_878_MONOMER or MetaCyc_GH77_1566_MONOMER.
- H2O + GTP <-> H(+) + formate + 7,8-dihydroneopterin 3'-triphosphate(4-) in the intracellular. GTP 7,8-8,9-dihydrolase (EC 3.5.4.16), encoded by MetaCyc_GH77_2165_MONOMER.
- H(+) + N(2)-formyl-N(1)-(5-phospho-D-ribosyl)glycinamide(2-) + ADP + phosphate <-> ATP + formate + N(1)-(5-phospho-D-ribosyl)glycinamide(1-) in the intracellular. glycinamide ribonucleotide transformylase (EC 2.1.2.-), encoded by MetaCyc_GH77_699_MONOMER.
- H(+) + N-acetyl-D-glucosamine 6-phosphate + ADP <-> N-acetyl-beta-D-glucosamine + ATP in the intracellular. MNXR20567_i (EC 2.7.1.59), encoded by MetaCyc_GH77_242_MONOMER.
- N-acetyl-beta-D-glucosamine + 1,6-anhydro-N-acetyl-beta-muramate <-> N-acetyl-β-D-glucosamine(anhydrous)-N-acetylmuramate + H2O in the intracellular. MNXR63890_i (EC 3.2.1.52), encoded by MetaCyc_GH77_236_MONOMER.
- GlcNAc-1,6-anhMurNAc-L-Ala-γ-D-Glu-DAP-D-Ala + H2O <-> N-acetyl-β-D-glucosamine(anhydrous)-N-acetylmuramate + L-alanyl-gamma-D-glutamyl-meso-diaminopimelate-D-alanine in the intracellular. MNXR24228_i (EC 3.5.1.28), encoded by MetaCyc_GH77_1054_MONOMER.
- 6-O-phosphono-D-glucono-1,5-lactone + a reduced cofactor F420 <-> beta-D-glucose 6-phosphate(2-) + an oxidized factor F420 in the intracellular. MNXR21362_i (EC 1.1.98.2), encoded by MetaCyc_GH77_1634_MONOMER.
- a cis-Δ3-decenoyl-[acp] <-> a trans-Δ2-decenoyl-[acp] in the intracellular. MNXR20037_i (EC 5.3.3.14), no gene assigned.
- actinorhodin intermediate <-> 2 Dihydrokalafungin in the intracellular. MNXR63995_i, no gene assigned.
- octaketide <-> a (1'-hydroxy-3',5'-dioxo-2'-(3''-oxobutanoyl)cyclohexyl)-3,5-dioxohexanethioate-[PKS-acp] in the intracellular. MNXR63993_i (EC 2.3.1.-), no gene assigned.
- H2O + salicyl-6-hydroxy-2-cyclohexene-on-oyl <-> H(+) + salicyl alcohol + 6-hydroxy-2-cyclohexen-one-carboxylate in the intracellular. MNXR22021_i (EC 3.1.1.1), encoded by MetaCyc_GH77_1627_MONOMER.
- H2O + benzyl-6-hydroxy-2-cyclohexene-on-oyl <-> H(+) + benzyl alcohol + 6-hydroxy-2-cyclohexen-one-carboxylate in the intracellular. MNXR22022_i (EC 3.1.1.1), encoded by MetaCyc_GH77_1627_MONOMER.
- ATP + double-stranded DNA <-> a negatively supercoiled DNA + ADP + phosphate in the intracellular. MNXR61838_i (EC 5.99.1.3), encoded by MetaCyc_GH77_5_MONOMER or MetaCyc_GH77_6_MONOMER or MetaCyc_GH77_1461_MONOMER.
- a negatively supercoiled DNA <-> a relaxed DNA in the intracellular. MNXR20040_i (EC 5.99.1.2), encoded by MetaCyc_GH77_2261_MONOMER.
- 4 H2O + 2 a peptidoglycan dimer (mycobacteria) <-> H(+) + a peptidoglycan with D,D cross-links (mycobacteria) + 4 D-alanine zwitterion + ω, mono-trans,octa-cis-decaprenyl diphosphate in the intracellular. MNXR21182_i, encoded by MetaCyc_GH77_2606_MONOMER.
- H(+) + ω, mono-trans,octa-cis-decaprenyl diphosphate + a peptidoglycan dimer (mycobacteria) <-> 2 N-acetylglucosamine--N-acetylmuramyl-(pentapeptide) pyrophosphoryl-decaprenol in the intracellular. MNXR21372_i (EC 2.4.1.-), encoded by MetaCyc_GH77_2606_MONOMER.
- 4 H2O + 2 a peptidoglycan dimer (mycobacteria) <-> H(+) + a peptidoglycan with L,D cross-links (mycobacteria) + 4 D-alanine zwitterion + ω, mono-trans,octa-cis-decaprenyl diphosphate in the intracellular. MNXR21181_i, no gene assigned.
- H(+) + a peptidoglycan tetramer with L,D cross-links (L-lys-D-Asn-L-Lys) + 4 D-alanine zwitterion + Undecaprenyl diphosphate <-> 2 a peptidoglycan dimer (tetrapeptide) + 3 H2O in the intracellular. MNXR62356_i (EC 3.4.16.-), no gene assigned.
- D-alanine zwitterion + UDP-N-acetylmuramoyl-L-alanyl-D-glutamyl-meso-2,6-diaminoheptanedioate-D-alanine(4-) <-> UDP-N-acetylmuramoyl-L-alanyl-D-glutamyl-6-carboxy-L-lysyl-D-alanyl-D-alanine + H2O in the intracellular. UDP-N-acetylmuramoyl-L-alanyl-D-glutamyl-6-carboxy-L-lysyl-D-alanyl-D-alanine carboxypeptidase (EC 3.4.17.8), encoded by MetaCyc_GH77_2170_MONOMER.
- H(+) + a peptidoglycan with D,D cross-link (S. aureus) + 4 D-alanine zwitterion + Undecaprenyl diphosphate <-> 2 a peptidoglycan dimer (S. aureus) + 3 H2O in the intracellular. MNXR62278_i (EC 3.4.16.4), encoded by MetaCyc_GH77_2170_MONOMER.
- H(+) + a peptidoglycan dimer (S. aureus) + Undecaprenyl diphosphate <-> 2 undecaprenyldiphospho-N-acetyl-(N-acetylglucosaminyl)muramoyl-L-alanyl-D-isoglutaminyl-(glycyl)5-L-lysyl-D-alanyl-D-alanine in the intracellular. MNXR62347_i (EC 2.4.1.129), encoded by MetaCyc_GH77_175_MONOMER or MetaCyc_GH77_1099_MONOMER or MetaCyc_GH77_2606_MONOMER.
- a peptidoglycan dimer (meso-diaminopimelate containing) + 2 H2O <-> a peptidoglycan with D,D cross-links (meso-diaminopimelate containing) + 2 D-alanine zwitterion + Undecaprenyl diphosphate in the intracellular. MNXR62348_i (EC 3.4.16.4), encoded by MetaCyc_GH77_2170_MONOMER.
- H(+) + a peptidoglycan with D,D cross-link (E. faecium) + 4 D-alanine zwitterion + Undecaprenyl diphosphate <-> 2 a peptidoglycan dimer (E. faeciums) + 3 H2O in the intracellular. MNXR62358_i (EC 3.4.16.4), encoded by MetaCyc_GH77_2170_MONOMER.
- H(+) + a peptidoglycan dimer (E. faeciums) + Undecaprenyl diphosphate <-> 2 N-acetylmuramoyl-L-alanyl-D-isoglutaminyl-N-(β-D-asparaginyl)-L-lysyl-D-alanyl-D-alanine-diphosphoundecaprenyl-N-acetylglucosamine in the intracellular. MNXR62357_i (EC 2.4.1.129), encoded by MetaCyc_GH77_175_MONOMER or MetaCyc_GH77_1099_MONOMER or MetaCyc_GH77_2606_MONOMER.
- D-alanine zwitterion + a N-acetylglucosamine--N-acetylmuramyl-(tetrapeptide) pyrophosphoryl-undecaprenol <-> a lipid II + H2O in the intracellular. MNXR19851_i (EC 3.4.16.4), encoded by MetaCyc_GH77_2170_MONOMER.
- D-alanine zwitterion + UDP-N-acetylmuramoyl-L-alanyl-γ-D-glutamyl-L-lysyl-D-alanine <-> UDP-N-acetylmuramoyl-L-alanyl-gamma-D-glutamyl-L-lysyl-D-alanyl-D-alanine(3-) + H2O in the intracellular. MNXR35070_i (EC 3.4.17.14), encoded by MetaCyc_GH77_2170_MONOMER.
- H(+) + UDP-N-acetylmuramoyl-L-alanyl-gamma-D-glutamyl-L-lysyl-D-alanyl-D-alanine(3-) + ADP + phosphate <-> ATP + D-alanyl-D-alanine + UDP-N-acetylmuramoyl-L-alanyl-D-gamma-glutamyl-L-lysine(3-) in the intracellular. MNXR26369_i (EC 6.3.2.10), encoded by MetaCyc_GH77_1101_MONOMER.
- undecaprenyldiphosphonato-N-acetyl-(N-acetylglucosaminyl)muramoyl-L-alanyl-gamma-D-glutamyl-L-lysyl-D-alanyl-D-alanine + peptidoglycan <-> peptidoglycan + Undecaprenyl diphosphate in the intracellular. MNXR61525_i (EC 2.4.1.129), encoded by MetaCyc_GH77_175_MONOMER or MetaCyc_GH77_1099_MONOMER or MetaCyc_GH77_2606_MONOMER.
- H2O + peptidoglycan <-> N-acetyl-D-glucosamine + a peptidoglycan with cleaved N-acetyl-glucosamine in the intracellular. MNXR61699_i (EC 3.2.1.17), encoded by MetaCyc_GH77_1115_MONOMER.
- H2O + beta-D-GlcpNAc-(1->4)-beta-D-GlcpNAc-(1->4)-beta-D-GlcpNAc <-> N-acetyl-D-glucosamine + N,N'-diacetylchitobiose in the intracellular. MNXR62645_i (EC 3.2.1.52), encoded by MetaCyc_GH77_236_MONOMER.
- H2O + chitodextrin <-> N,N'-diacetylchitobiose in the intracellular. MNXR62643_i (EC 3.2.1.14), encoded by MetaCyc_GH77_1421_MONOMER.
- H(+) + a peptidoglycan dimer (meso-diaminopimelate containing) + Undecaprenyl diphosphate <-> 2 N-acetylmuramoyl-L-alanyl-D-glutamyl-meso-2,6-diaminopimelyl-D-alanyl-D-alanine-diphosphoundecaprenyl-N-acetylglucosamine in the intracellular. MNXR63920_i (EC 2.4.1.129), encoded by MetaCyc_GH77_175_MONOMER or MetaCyc_GH77_1099_MONOMER or MetaCyc_GH77_2606_MONOMER.
- H2O + myo-inositol monophosphate <-> myo-inositol + phosphate in the intracellular. MNXR37344_i (EC 3.1.3.25), encoded by MetaCyc_GH77_1456_MONOMER.
- H2O + 1D-myo-inositol 6-phosphate(2-) <-> myo-inositol + phosphate in the intracellular. MNXR58022_i (EC 3.1.3.25), no gene assigned.
- myo-inositol + phosphate <-> 1D-myo-inositol (5)-monophosphate + H2O in the intracellular. MNXR62244_i (EC 3.1.3.25), no gene assigned.
- H2O + 1D-myo-inositol (2) monophosphate <-> myo-inositol + phosphate in the intracellular. MNXR63326_i, no gene assigned.
- keto-D-fructuronate <-> D-glucuronate in the intracellular. MNXR61965_i (EC 5.3.1.12), encoded by MetaCyc_GH77_2480_MONOMER.
- H2O + alpha-D-glucosiduronic acid <-> H(+) + a primary alcohol + D-glucuronate in the intracellular. MNXR61688_i (EC 3.2.1.139), encoded by MetaCyc_GH77_2469_MONOMER.
- a primary alcohol + phosphate <-> phosphate monoester (0) + H2O in the intracellular. phosphate-monoester phosphohydrolase (EC 3.1.3.1, 3.1.3.2), encoded by MetaCyc_GH77_1705_MONOMER.
- H2O + glycerol 1-phosphodiester <-> H(+) + sn-glycerol 3-phosphate(2-) + a primary alcohol in the intracellular. Glycerophosphodiester glycerophosphohydrolase (EC 3.1.4.46), encoded by MetaCyc_GH77_2315_MONOMER.
- acceptor beta-D-glucuronoside + H2O <-> a primary alcohol + D-glucuronate in the intracellular. MNXR61891_i (EC 3.2.1.31), no gene assigned.
- sn-glycerol 1-phosphate(2-) + a diacylglycerol prolipoprotein <-> a prolipoprotein + sn-glycerol 3-phosphate(2-) in the intracellular. MNXR63856_i, encoded by MetaCyc_GH77_1255_MONOMER.
- D-galacturonate <-> D-tagaturonate in the intracellular. MNXR2850_i (EC 5.3.1.12), encoded by MetaCyc_GH77_2480_MONOMER.
- 2 H2O + XLLG xyloglucan oligosaccharide <-> 2 beta-D-galactose + XXXG xyloglucan oligosaccharide in the intracellular. MNXR22118_i (EC 3.2.1.23), encoded by MetaCyc_GH77_107_MONOMER or MetaCyc_GH77_319_MONOMER or MetaCyc_GH77_387_MONOMER or MetaCyc_GH77_1821_MONOMER or MetaCyc_GH77_2472_MONOMER.
- H2O + XLXG xyloglucan oligosaccharide <-> beta-D-galactose + XXXG xyloglucan oligosaccharide in the intracellular. MNXR22117_i (EC 3.2.1.23), encoded by MetaCyc_GH77_107_MONOMER or MetaCyc_GH77_319_MONOMER or MetaCyc_GH77_387_MONOMER or MetaCyc_GH77_1821_MONOMER or MetaCyc_GH77_2472_MONOMER.
- H2O + XXLG xyloglucan oligosaccharide <-> beta-D-galactose + XXXG xyloglucan oligosaccharide in the intracellular. MNXR22116_i (EC 3.2.1.23), encoded by MetaCyc_GH77_107_MONOMER or MetaCyc_GH77_319_MONOMER or MetaCyc_GH77_387_MONOMER or MetaCyc_GH77_1821_MONOMER or MetaCyc_GH77_2472_MONOMER.
- H2O + a beta-D-galactoside <-> beta-D-galactose + a non galactosylated galactose acceptor in the intracellular. MNXR61701_i (EC 3.2.1.23), encoded by MetaCyc_GH77_107_MONOMER or MetaCyc_GH77_319_MONOMER or MetaCyc_GH77_387_MONOMER or MetaCyc_GH77_1821_MONOMER or MetaCyc_GH77_2472_MONOMER.
- H2O + alpha-lactose <-> beta-D-glucose + beta-D-galactose in the intracellular. MNXR61892_i (EC 3.2.1.108, 3.2.1.23), encoded by MetaCyc_GH77_107_MONOMER or MetaCyc_GH77_319_MONOMER or MetaCyc_GH77_387_MONOMER or MetaCyc_GH77_1821_MONOMER or MetaCyc_GH77_2472_MONOMER.
- H2O + 3'-ketolactose <-> beta-D-glucose + 3-keto-beta-D-galactose in the intracellular. 3-Ketolactose galactohydrolase (EC 3.2.1.23), encoded by MetaCyc_GH77_107_MONOMER or MetaCyc_GH77_319_MONOMER or MetaCyc_GH77_387_MONOMER or MetaCyc_GH77_1821_MONOMER or MetaCyc_GH77_2472_MONOMER.
- H2O + neolinustatin <-> beta-D-glucose + lotaustralin in the intracellular. MNXR63104_i (EC 3.2.1.21), encoded by MetaCyc_GH77_485_MONOMER or MetaCyc_GH77_1811_MONOMER or MetaCyc_GH77_1827_MONOMER or MetaCyc_GH77_1937_MONOMER.
- beta-D-glucose + a non glucosylated glucose acceptor <-> beta-D-glucoside + H2O in the intracellular. MNXR49061_i (EC 3.2.1.21), encoded by MetaCyc_GH77_485_MONOMER or MetaCyc_GH77_1811_MONOMER or MetaCyc_GH77_1827_MONOMER or MetaCyc_GH77_1937_MONOMER.
- 2 beta-D-glucose <-> beta-cellobiose + H2O in the intracellular. cellobiose glucohydrolase (EC 3.2.1.108, 3.2.1.21, 3.2.1.74), encoded by MetaCyc_GH77_485_MONOMER or MetaCyc_GH77_1811_MONOMER or MetaCyc_GH77_1827_MONOMER or MetaCyc_GH77_1937_MONOMER.
- H2O + linustatin <-> beta-D-glucose + linamarin in the intracellular. MNXR63103_i (EC 3.2.1.21), encoded by MetaCyc_GH77_485_MONOMER or MetaCyc_GH77_1811_MONOMER or MetaCyc_GH77_1827_MONOMER or MetaCyc_GH77_1937_MONOMER.
- H2O + a 1,3-β-D-glucan <-> beta-D-glucose + a 1,3-β-D-glucan in the intracellular. MNXR19767_i (EC 3.2.1.39), encoded by MetaCyc_GH77_332_MONOMER.
- H2O + cis-beta-D-glucosyl-2-hydroxycinnamate <-> beta-D-glucose + cis-2-coumarate in the intracellular. MNXR23025_i (EC 3.2.1.21), encoded by MetaCyc_GH77_485_MONOMER or MetaCyc_GH77_1811_MONOMER or MetaCyc_GH77_1827_MONOMER or MetaCyc_GH77_1937_MONOMER.
- H2O + (R)-4-hydroxymandelonitrile beta-D-glucoside <-> beta-D-glucose + hydrogen cyanide + 4-hydroxybenzaldehyde in the intracellular. MNXR63102_i (EC 3.2.1.21), encoded by MetaCyc_GH77_485_MONOMER or MetaCyc_GH77_1811_MONOMER or MetaCyc_GH77_1827_MONOMER or MetaCyc_GH77_1937_MONOMER.
- beta-D-galactose <-> alpha-D-galactose in the intracellular. MNXR8754_i (EC 5.1.3.3, 5.1.3.-), encoded by MetaCyc_GH77_129_MONOMER or MetaCyc_GH77_748_MONOMER.
- H(+) + alpha-D-galactose 1-phosphate(2-) + ADP <-> ATP + alpha-D-galactose in the intracellular. MNXR20373_i (EC 2.7.1.6), encoded by MetaCyc_GH77_2275_MONOMER.
- H2O + 3-trans,5-cis-tetradecadienoyl-CoA <-> H(+) + CoA + 3-trans,5-cis-tetradecadienoate in the intracellular. MNXR63918_i (EC 3.1.2.-), encoded by MetaCyc_GH77_965_MONOMER.
- single-stranded DNA <-> a short RNA Segment in the intracellular. MNXR63873_i (EC 2.7.7.-), encoded by MetaCyc_GH77_1571_MONOMER.
- 3-trans,5-cis-tetradecadienoyl-CoA <-> 2-trans,5-cis-tetradecadienoyl-CoA in the intracellular. MNXR63919_i, no gene assigned.
- H2O + 2-trans,5-cis-tetradecadienoyl-CoA <-> 3-hydroxy-5-cis-tetradecenoyl-CoA in the intracellular. MNXR24269_i, no gene assigned.
- H2O + chitin <-> chitodextrin in the intracellular. MNXR61689_i (EC 3.2.1.14), encoded by MetaCyc_GH77_1421_MONOMER.
- H2O + chitodextrin <-> beta-D-GlcpNAc-(1->4)-beta-D-GlcpNAc-(1->4)-beta-D-GlcpNAc in the intracellular. MNXR62644_i (EC 3.2.1.14), encoded by MetaCyc_GH77_1421_MONOMER.
- H2O + a (1→4)-β-D-xylan <-> xylotetraose in the intracellular. MNXR61727_i (EC 3.2.1.8), encoded by MetaCyc_GH77_1698_MONOMER or MetaCyc_GH77_2458_MONOMER.
- H2O + xylotetraose <-> beta-D-xylose in the intracellular. MNXR61705_i (EC 3.2.1.37), encoded by MetaCyc_GH77_2473_MONOMER.
- a tRNA pseudouridine38-40 <-> a tRNA uridine38-40 in the intracellular. MNXR48354_i (EC 5.4.99.12), encoded by MetaCyc_GH77_1052_MONOMER or MetaCyc_GH77_633_MONOMER.
- DNA combined with exogenous DNA to form a recombinational junction <-> resolution of recombinational junction formation of two intact strands in the intracellular. MNXR19655_i (EC 3.1.22.4), encoded by MetaCyc_GH77_1389_MONOMER or MetaCyc_GH77_1409_MONOMER.
- H2O + a plant arabinogalactan type I <-> a galactotetraose in the intracellular. MNXR61729_i (EC 3.2.1.89), encoded by MetaCyc_GH77_394_MONOMER or MetaCyc_GH77_2187_MONOMER.
- a (1->5)-α-L-arabinan oligosaccharide <-> an L-arabinan + H2O in the intracellular. MNXR19809_i (EC 3.2.1.99), encoded by MetaCyc_GH77_529_MONOMER.
- H2O + a (1->5)-α-L-arabinan oligosaccharide <-> beta-L-arabinofuranose in the intracellular. MNXR61714_i (EC 3.2.1.55), encoded by MetaCyc_GH77_65_MONOMER or MetaCyc_GH77_373_MONOMER or MetaCyc_GH77_514_MONOMER or MetaCyc_GH77_528_MONOMER.
- a DNA containing 6-O-methylguanine + peptidyl-cysteine <-> DNA (without 6-O-methylguanine) + a protein-S-methyl-L-cysteine in the intracellular. MNXR61487_i (EC 2.1.1.63), encoded by MetaCyc_GH77_506_MONOMER.
- aldehydo-D-xylose <-> D-xylulose in the intracellular. MNXR32942_i (EC 5.3.1.5), encoded by MetaCyc_GH77_479_MONOMER.
- H(+) + D-xylulose 5-phosphate(2-) + ADP <-> ATP + D-xylulose in the intracellular. MNXR5372_i (EC 2.7.1.17), encoded by MetaCyc_GH77_480_MONOMER.
- CMP + H2O <-> cytidine + phosphate in the intracellular. RXN-14026, encoded by MetaCyc_GH77_719_MONOMER.
- a 3'-terminal unsaturated sugar + a 5'-phosphopolynucleotide <-> a DNA containing abasic site in the intracellular. MNXR20028_i (EC 4.2.99.18), encoded by MetaCyc_GH77_978_MONOMER or MetaCyc_GH77_450_MONOMER.
- a DNA containing a apyrimidinic site <-> a damaged DNA pyrimidine in the intracellular. MNXR24138_i (EC 4.2.99.18), encoded by MetaCyc_GH77_978_MONOMER or MetaCyc_GH77_450_MONOMER.
- cellodextrin <-> cellulose + H2O in the intracellular. MNXR49662_i (EC 3.2.1.4), encoded by MetaCyc_GH77_14_MONOMER or MetaCyc_GH77_202_MONOMER or MetaCyc_GH77_405_MONOMER or MetaCyc_GH77_484_MONOMER or MetaCyc_GH77_523_MONOMER or MetaCyc_GH77_551_MONOMER or MetaCyc_GH77_756_MONOMER or MetaCyc_GH77_757_MONOMER or MetaCyc_GH77_758_MONOMER or MetaCyc_GH77_759_MONOMER or MetaCyc_GH77_1169_MONOMER or MetaCyc_GH77_1671_MONOMER or MetaCyc_GH77_1672_MONOMER or MetaCyc_GH77_1820_MONOMER or MetaCyc_GH77_2131_MONOMER or MetaCyc_GH77_2298_MONOMER or MetaCyc_GH77_2299_MONOMER or MetaCyc_GH77_2614_MONOMER.
- ADP + single-stranded DNA + phosphate <-> a supercoiled duplex DNA + ATP in the intracellular. MNXR63871_i, encoded by MetaCyc_GH77_688_MONOMER or MetaCyc_GH77_733_MONOMER or MetaCyc_GH77_734_MONOMER or MetaCyc_GH77_737_MONOMER or MetaCyc_GH77_1030_MONOMER or MetaCyc_GH77_1083_MONOMER or MetaCyc_GH77_2599_MONOMER.
- H2O + 1D-myo-inositol 2-acetamido-2-deoxy-alpha-D-glucopyranoside 3-phosphate(2-) <-> 1D-myo-inositol 2-acetamido-2-deoxy-alpha-D-glucopyranoside + phosphate in the intracellular. MNXR21171_i (EC 3.1.3.25), no gene assigned.
- H(+) + butyrate + 1,2-dibutyrin <-> tributyrin + H2O in the intracellular. MNXR10776_i (EC 3.1.1.13, 3.1.1.2, 3.1.1.3), encoded by MetaCyc_GH77_1926_MONOMER or MetaCyc_GH77_2072_MONOMER.
- H2O + a protein L-serine phosphate <-> a [protein]-L-serine + phosphate in the intracellular. MNXR24087_i (EC 3.1.3.-), encoded by MetaCyc_GH77_177_MONOMER or MetaCyc_GH77_469_MONOMER or MetaCyc_GH77_2497_MONOMER.
- S-methyl-5-thio-D-ribulose 1-phosphate(2-) <-> 1-methylthio-xylulose 5-phosphate: C6H11O7PS in the intracellular. RXN-14006, no gene assigned.
- H2O + N-substituted aminoacyl-tRNA <-> an N-substituted amino acid + polynucleotide in the intracellular. MNXR61873_i (EC 3.1.1.29), encoded by MetaCyc_GH77_1999_MONOMER.
- H2O + Asn-tRNA(Asn) <-> 2 H(+) + L-asparagine zwitterion + tRNA(Asn) in the intracellular. MNXR62606_i (EC 3.1.1.29), encoded by MetaCyc_GH77_1999_MONOMER.
- H(+) + a kanamycin-3-phosphate + ADP <-> kanamycins + ATP in the intracellular. MNXR20475_i (EC 2.7.1.95), encoded by MetaCyc_GH77_361_MONOMER or MetaCyc_GH77_735_MONOMER or MetaCyc_GH77_2423_MONOMER.
- starch + H2O <-> a large-branched glucan in the intracellular. MNXR22478_i (EC 3.2.1.1), encoded by MetaCyc_GH77_1573_MONOMER or MetaCyc_GH77_1578_MONOMER or MetaCyc_GH77_1784_MONOMER or MetaCyc_GH77_1986_MONOMER or MetaCyc_GH77_1985_MONOMER.
- H(+) + serine zwitterion + phosphate <-> H(+) + O-phosphonatooxyserine(2-) + H2O in the intracellular. MNXR56429_i (EC 3.1.3.3), encoded by MetaCyc_GH77_1203_MONOMER.
- trehalose-cis-keto-mono-mycolate + phosphate <-> 6-O-cis-keto-mycolyl-trehalose-6-phosphate + H2O in the intracellular. MNXR24435_i (EC 3.1.3.12), encoded by MetaCyc_GH77_2126_MONOMER.
- alpha,alpha'-trehalose 6-mycolate + phosphate <-> 6-O-mycolyl-trehalose-6-phosphate + H2O in the intracellular. MNXR24432_i (EC 3.1.3.12), encoded by MetaCyc_GH77_2126_MONOMER.
- trehalose-trans-keto-mono-mycolate + phosphate <-> 6-O-trans-keto-mycolyl-trehalose-6-phosphate + H2O in the intracellular. MNXR24436_i (EC 3.1.3.12), encoded by MetaCyc_GH77_2126_MONOMER.
- trehalose-cis-methoxy-mono-mycolate + phosphate <-> 6-O-cis-methoxy-mycolyl-trehalose-6-phosphate + H2O in the intracellular. MNXR24433_i (EC 3.1.3.12), encoded by MetaCyc_GH77_2126_MONOMER.
- trehalose-trans-methoxy-mono-mycolate + phosphate <-> 6-O-trans-methoxy-mycolyl-trehalose-6-phosphate + H2O in the intracellular. MNXR24434_i (EC 3.1.3.12), encoded by MetaCyc_GH77_2126_MONOMER.
- 2 H2O + acetaldehyde <-> hydrogen peroxide + ethanol in the intracellular. MNXR1047_i (EC 1.11.1.6), encoded by MetaCyc_GH77_1132_MONOMER.
- ethanol + phosphate <-> ethyl phosphate(2-) + H2O in the intracellular. MNXR23435_i (EC 3.1.3.1), encoded by MetaCyc_GH77_1705_MONOMER.
- H2O + an N-acetyl-D-galactosalaminyl-[glycoprotein] <-> Polysaccharide + N-acetyl-beta-D-galactosamine in the intracellular. MNXR62415_i (EC 3.2.1.52), encoded by MetaCyc_GH77_236_MONOMER.
- ATP + protein polypeptide chain <-> a phosphoprotein + ADP in the intracellular. ATP:protein phosphotransferase (EC 2.7.1.13, 2.7.11.1, 2.7.11.10, 2.7.11.11, 2.7.11.12, 2.7.11.13, 2.7.11.17, 2.7.11.21, 2.7.11.22, 2.7.11.24, 2.7.11.25, 2.7.11.30, 2.7.11.8, 2.7.11.9, 2.7.12.1, 2.7.12.2), encoded by MetaCyc_GH77_174_MONOMER or MetaCyc_GH77_471_MONOMER or MetaCyc_GH77_2124_MONOMER.
- (6R)-5,10-methenyltetrahydrofolate + ADP + phosphate <-> (6S)-5-formyltetrahydrofolate(2-) + ATP in the intracellular. MNXR2316_i (EC 6.3.3.2), encoded by MetaCyc_GH77_2029_MONOMER.
- a DNA segment <-> a DNA segment in reverse orientation in the intracellular. MNXR24194_i (EC 5.99.1.-), encoded by MetaCyc_GH77_1235_MONOMER.
- beta-lactam + H2O <-> a substituted β-amino acid in the intracellular. beta-Lactamhydrolase (EC 3.5.2.6), encoded by MetaCyc_GH77_1224_MONOMER.
- peptidylproline (ω = 180) <-> peptidylproline (ω = 0) in the intracellular. MNXR49336_i (EC 5.2.1.8), encoded by MetaCyc_GH77_1244_MONOMER or MetaCyc_GH77_1794_MONOMER or MetaCyc_GH77_1957_MONOMER or MetaCyc_GH77_167_MONOMER.
- glycine + L-tyrosine zwitterion + L-aspartate(1-) + L-lysinium(1+) + L-threonine zwitterion + L-isoleucine zwitterion + L-leucine zwitterion + L-valine zwitterion + L-argininium(1+) + L-asparagine zwitterion + glutamate(1-) + L-glutamine zwitterion + L-proline + L-histidine zwitterion + L-alanine zwitterion + L-serine + L-cysteine zwitterion + L-methionine zwitterion + L-phenylalanine + L-tryptophan zwitterion + AMP + GMP(3-) + CMP + UMP(2-) + dAMP + dGMP(2-) + dCMP(2-) + dTMP + glycogen + ATP -> ADP + phosphate + biomass in the biomass. BIOMASS_REACTION, no gene assigned.
- a prenyl-P-P-GlcNAc-ManNAc-P-Gro-(P-Gro)n + CDP-glycerol(2-) <-> a prenyl-P-P-GlcNAc-ManNAc-P-Gro-(P-Gro)n + CMP in the intracellular. MNXR24798_i (EC 2.7.8.12), encoded by MetaCyc_GH77_1853_MONOMER or MetaCyc_GH77_1854_MONOMER or MetaCyc_GH77_1901_MONOMER.
- a pectate <-> a pectate + a pectate oligosaccharide with 4-(4-deoxy-α-D-galact-4-enuronosyl)-D-galacturonate end in the intracellular. MNXR20019_i (EC 4.2.2.2), encoded by MetaCyc_GH77_337_MONOMER.
- polypeptide <-> 2 polypeptide in the intracellular. MNXR19827_i (EC 3.4.11.-, 3.4.11.2, 3.4.21.-), encoded by MetaCyc_GH77_973_MONOMER or MetaCyc_GH77_1676_MONOMER.
- ATP + long chain polyphosphate <-> long chain polyphosphate + ADP in the intracellular. MNXR20651_i (EC 2.7.4.1), encoded by MetaCyc_GH77_2305_MONOMER.